# Degradation of aromatic compounds - Fructilactobacillus ixorae
KEGG pathway fix01220
Organism: Fructilactobacillus ixorae (Prokaryotes > Bacteria > Bacilli > Fructilactobacillus)
Genes are placed on KEGG's reference pathway by orthology. The organism may not use every step.
Class: Pathway map

[Reactions]
- Acetaldehyde => Acetyl-CoA. Acetaldehyde + CoA + NAD+ <=> Acetyl-CoA + NADH + H+ (R00228, EC 1.2.1.10). Catalysed by acetaldehyde dehydrogenase / alcohol dehydrogenase: adhE (M8332_00915).
- 1-Hydroxymethylnaphthalene => 1-Naphthaldehyde. 1-Hydroxymethylnaphthalene + NAD+ <=> 1-Naphthaldehyde + NADH + H+ (R06917, EC 1.1.1.1). Catalysed by acetaldehyde dehydrogenase / alcohol dehydrogenase: adhE; alcohol dehydrogenase, propanol-preferring: adhP (M8332_00910).
- (2-Naphthyl)methanol => 2-Naphthaldehyde. (2-Naphthyl)methanol + NAD+ <=> 2-Naphthaldehyde + NADH + H+ (R06927, EC 1.1.1.1). Catalysed by acetaldehyde dehydrogenase / alcohol dehydrogenase: adhE; alcohol dehydrogenase, propanol-preferring: adhP.
